AGORA2 Enterococcus faecalis ATCC 35038: Beta-alanine metabolism
Organism: Enterococcus faecalis ATCC 35038
5 reactions and 9 genes.

1. Aminobutyraldehyde Dehydrogenase (ABUTD), EC 1.2.1.-, 1.2.1.19, 1.2.1.3
   4-Aminobutanal + H2O + NAD+ → 4-Aminobutanoate + 2 H+ + NADH  (cytosol)
   Genes: (WP_002357511.1 or WP_002367645.1) or (WP_002397810.1 or WMK_RS08980)

2. 4-Aminobutyraldehyde:nad[c]+ oxidoreductase (ABUTR), EC 1.2.1.3
   4-Aminobutanal + H2O + NADP+ ⇌ 4-Aminobutanoate + 2 H+ + NADPH  (cytosol)
   Genes: WP_002357511.1 or WP_002367645.1

3. Beta-Aminopropion Aldehyde:NAD+ Oxidoreductase (BAMPPALDOX)
   beta-Aminopropion aldehyde + H2O + NAD+ → beta-alanine + 2 H+ + NADH  (cytosol)
   Genes: WP_002367645.1 or WP_002357511.1

4. N-(D-1-carboxyethyl)-beta-alanine:NAD+ oxidoreductase(beta-alanine-forming) (CEBALAOR)
   beta-Alanopine + H2O + NAD+ ⇌ beta-alanine + H+ + NADH + Pyruvate  (cytosol)
   Genes: WP_002365665.1 or WP_002355209.1 or WMK_RS10630

5. N-Acetyl-beta-alanine amidohydrolase (NABALAAH)
   H2O + N-Acetyl-beta-alanine ⇌ Acetate + beta-alanine  (cytosol)
   Genes: WMK_RS09640 or WP_002357814.1

Genes: WP_002357511.1, WP_002367645.1, WP_002397810.1, WMK_RS08980, WP_002365665.1, WP_002355209.1, WMK_RS10630, WMK_RS09640, WP_002357814.1